One subsystem of Oscillatoria-nigro-viridis (paromita98/RECONSTRUCTION-OF-GENOME-SCALE-METABOLIC-MODEL), a genome-scale metabolic model of an organism or community that the file does not name: 4 reactions and 1 gene.

1. chlorophyllide-a:NADP+ oxidoreductase, EC 1.3.1.75
   H+ + NADPH + Divinyl chlorophyllide a => NADP + Chlorophyllide  (cytosol)

2. chlorophyllide-a:phytyl-diphosphate phytyltransferase, EC 2.5.1.62
   H+ + Phytyl diphosphate + Chlorophyllide <=> PPi + Chlorophyll a  (cytosol)
   Genes: NC_019729_1_935951_936886

3. chlorophyllide-a:NADP+ oxidoreductase, EC 1.3.1.75
   H+ + NADPH + Divinylprotochlorophyllide => NADP + Protochlorophyllide  (cytosol)

4. chlorophyllide-b:phytyl-diphosphate phytyltransferase, EC 2.5.1.62
   Phytyl diphosphate + Chlorophyllide b <=> PPi + H+ + Chlorophyll b  (cytosol)
   Genes: NC_019729_1_935951_936886

Subsystem: chlorophyll a biosynthesis I